One subsystem of Path2Models BMID000000141684, a genome-scale metabolic model of Agrobacterium vitis (strain S4 / ATCC BAA-846): 34 reactions and 75 genes.
The model assigns no subsystems; reactions are grouped by the KEGG pathway of their KEGG reaction, so a group may be only a fragment of its pathway. Arrows are two-way because the pipeline did not curate directions.

1. Succinate:CoA ligase (ADP-forming), EC 6.2.1.4, 6.2.1.5
   ADP + phosphate + succinyl-CoA(5-) ⇌ CoA + succinate(2-) + ATP  (intracellular)
   Genes: Avi_4124 or Avi_4127
   KEGG R00405

2. Succinate:(acceptor) oxidoreductase, EC 1.3.5.1, 1.3.99.1
   H(+) + succinate(2-) + FAD ⇌ H(+) + FADH2 + fumarate(2-)  (intracellular)
   Genes: Avi_4134 or Avi_4135 or Avi_4136 or Avi_4137
   KEGG R00408

3. (S)-malate hydro-lyase (fumarate-forming), EC 4.2.1.2
   H2O + fumarate(2-) ⇌ (S)-malate  (intracellular)
   Genes: Avi_2076 or Avi_2077 or MetaCyc_GH2Y_1558_MONOMER or MetaCyc_GH2Y_1559_MONOMER
   KEGG R01082

4. (S)-malate:NAD+ oxidoreductase, EC 1.1.1.299, 1.1.1.37, 1.1.1.38
   H(+) + NADH(2-) + oxaloacetate ⇌ NAD(+) + (S)-malate  (intracellular)
   Genes: Avi_4129
   KEGG R00342

5. succinyl-CoA:malate CoA-transferase, EC 2.8.3.-
   succinyl-CoA(5-) + (S)-malate ⇌ (S)-malyl-CoA + succinate(2-)  (intracellular)
   Genes: Avi_4124 or Avi_4127
   KEGG R00406

6. (3S)-3-carboxy-3-hydroxypropanoyl-CoA glyoxylate-lyase (acetyl-CoA-forming), EC 4.1.3.24
   acetyl-CoA(4-) + glyoxylate ⇌ (S)-malyl-CoA  (intracellular)
   KEGG R00473

7. (S)-3-Hydroxybutanoyl-CoA:NAD+ oxidoreductase, EC 1.1.1.157, 1.1.1.211, 1.1.1.35
   H(+) + NADH(2-) + acetoacetyl-CoA(4-) ⇌ (S)-3-hydroxybutanoyl-CoA(4-) + NAD(+)  (intracellular)
   Genes: Avi_0597 or Avi_4015
   KEGG R01975

8. (S)-3-Hydroxybutanoyl-CoA hydro-lyase, EC 4.2.1.-, 4.2.1.116, 4.2.1.17, 4.2.1.55
   H2O + crotonoyl-CoA(4-) ⇌ (S)-3-hydroxybutanoyl-CoA(4-)  (intracellular)
   Genes: Avi_0597 or MetaCyc_GH2Y_4925_MONOMER or MetaCyc_GH2Y_472_MONOMER or MetaCyc_GH2Y_756_MONOMER or MetaCyc_GH2Y_1908_MONOMER
   KEGG R03026

9. 5-methyltetrahydrofolate:NAD+ oxidoreductase, EC 1.5.1.20
   H(+) + NADH(2-) + (6R)-5,10-methylenetetrahydrofolate ⇌ 5-methyltetrahydrofolate(2-) + NAD(+)  (intracellular)
   Genes: Avi_2925 or Avi_5841 or MetaCyc_GH2Y_4008_MONOMER or MetaCyc_GH2Y_2200_MONOMER
   KEGG R07168

10. isocitrate hydro-lyase (cis-aconitate-forming), EC 4.2.1.3
   H2O + cis-aconitate(3-) ⇌ isocitrate(3-)  (intracellular)
   Genes: Avi_4187
   KEGG R01900

11. Isocitrate:NADP+ oxidoreductase (decarboxylating), EC 1.1.1.42
   CO(2) + 2-oxoglutarate + NADPH ⇌ NADP(+) + isocitrate(3-)  (intracellular)
   Genes: Avi_1913
   KEGG R00267

12. 3-oxopropanoate:NADP+ oxidoreductase (CoA-malonylating), EC 1.2.1.-, 1.2.1.18, 1.2.1.75
   H(+) + malonyl-CoA(5-) + NADPH ⇌ CoA + 3-oxopropanoate + NADP(+)  (intracellular)
   Genes: Avi_0836
   KEGG R00740

13. 5,10-methylenetetrahydrofolate:NADP+ oxidoreductase, EC 1.5.1.5
   (6R)-5,10-methylenetetrahydrofolate + NADP(+) ⇌ (6R)-5,10-methenyltetrahydrofolate + NADPH  (intracellular)
   Genes: Avi_0782 or MetaCyc_GH2Y_611_MONOMER
   KEGG R01220

14. 5,10-Methenyltetrahydrofolate 5-hydrolase (decyclizing), EC 3.5.4.9, 6.3.4.3
   H2O + (6R)-5,10-methenyltetrahydrofolate ⇌ H(+) + 10-formyltetrahydrofolate(2-)  (intracellular)
   Genes: Avi_0782 or MetaCyc_GH2Y_611_MONOMER
   KEGG R01655

15. Formate:tetrahydrofolate ligase (ADP-forming), EC 3.5.4.9, 6.3.4.3
   ATP + formate + (6S)-5,6,7,8-tetrahydrofolate ⇌ 10-formyltetrahydrofolate(2-) + ADP + phosphate  (intracellular)
   Genes: Avi_3272 or Avi_1574 or Avi_4292 or MetaCyc_GH2Y_2444_MONOMER
   KEGG R00943

16. formate:NADP+ oxidoreductase, EC 1.2.1.2, 1.2.1.43
   formate + NADP(+) ⇌ CO(2) + NADPH  (intracellular)
   Genes: Avi_4095 or Avi_4097 or Avi_4098 or Avi_4099 or MetaCyc_GH2Y_3080_MONOMER or MetaCyc_GH2Y_3082_MONOMER
   KEGG R00134

17. carbon-monoxide,water:ferredoxin oxidoreductase, EC 1.2.7.4
   CO(2) + reduced ferredoxin ⇌ oxidized ferredoxin + H2O + carbon monoxide(1+)  (intracellular)
   Genes: Avi_5434
   KEGG R07157

18. pyruvate:ferredoxin 2-oxidoreductase (CoA-acetylating), EC 1.2.7.-, 1.2.7.1
   H(+) + CO(2) + reduced ferredoxin + acetyl-CoA(4-) ⇌ CoA + oxidized ferredoxin + pyruvate  (intracellular)
   Genes: Avi_2112 or Avi_2114 or Avi_2115 or Avi_2120 or Avi_4116
   KEGG R01196

19. 2-oxoglutarate:ferredoxin oxidoreductase (decarboxylating), EC 1.2.7.3
   2 H(+) + CO(2) + 2 reduced ferredoxin + succinyl-CoA(5-) ⇌ CoA + 2 oxidized ferredoxin + 2-oxoglutarate  (intracellular)
   Genes: Avi_2120 or Avi_4116 or Avi_4121 or Avi_4122
   KEGG R01197

20. Pyruvate:carbon-dioxide ligase (ADP-forming), EC 6.4.1.1
   pyruvate + ATP + bicarbonate ⇌ H(+) + oxaloacetate + ADP + phosphate  (intracellular)
   Genes: Avi_4375 or MetaCyc_GH2Y_3298_MONOMER
   KEGG R00344

21. acetyl-CoA:oxaloacetate C-acetyltransferase [(pro-S)-carboxymethyl-forming, ADP-phosphorylating], EC 2.3.3.8, 4.1.3.6
   CoA + citrate + ATP ⇌ acetyl-CoA(4-) + oxaloacetate + ADP + phosphate  (intracellular)
   Genes: Avi_2563 or Avi_4356
   KEGG R00352

22. Acetate:CoA ligase (AMP-forming), EC 6.2.1.1
   diphosphate(3-) + AMP + acetyl-CoA(4-) ⇌ CoA + acetate + ATP  (intracellular)
   Genes: Avi_3985 or Avi_4377 or MetaCyc_GH2Y_3300_MONOMER
   KEGG R00235

23. ATP:acetate phosphotransferase, EC 2.7.2.1, 2.7.2.15
   acetyl phosphate(2-) + ADP ⇌ acetate + ATP  (intracellular)
   KEGG R00315

24. Acetyl-CoA:acetyl-CoA C-acetyltransferase, EC 2.3.1.16, 2.3.1.9
   CoA + acetoacetyl-CoA(4-) ⇌ 2 acetyl-CoA(4-)  (intracellular)
   Genes: Avi_0598 or Avi_4344 or Avi_7411
   KEGG R00238

25. Acetyl-CoA:carbon-dioxide ligase (ADP-forming), EC 6.4.1.2
   H(+) + malonyl-CoA(5-) + ADP + phosphate ⇌ acetyl-CoA(4-) + ATP + bicarbonate  (intracellular)
   Genes: Avi_0022 or Avi_1787 or Avi_1788 or Avi_4057 or Avi_5868 or Avi_7654 or Avi_7655 or Avi_5845
   KEGG R00742

26. Propanoyl-CoA:carbon-dioxide ligase (ADP-forming), EC 6.4.1.3
   H(+) + (S)-methylmalonyl-CoA(5-) + ADP + phosphate ⇌ ATP + bicarbonate + propionyl-CoA(4-)  (intracellular)
   Genes: Avi_5680 or Avi_5683
   KEGG R01859

27. acetyl-CoA:phosphate acetyltransferase, EC 2.3.1.8
   CoA + acetyl phosphate(2-) ⇌ acetyl-CoA(4-) + phosphate  (intracellular)
   Genes: MetaCyc_GH2Y_1429_MONOMER
   KEGG R00230

28. phosphate:oxaloacetate carboxy-lyase (adding phosphate;phosphoenolpyruvate-forming), EC 4.1.1.31
   H(+) + oxaloacetate + phosphate ⇌ CO(2) + H2O + phosphoenolpyruvate  (intracellular)
   Genes: Avi_0042
   KEGG R00345

29. ATP:pyruvate,phosphate phosphotransferase, EC 2.7.9.1
   pyruvate + ATP + phosphate ⇌ H(+) + diphosphate(3-) + AMP + phosphoenolpyruvate  (intracellular)
   Genes: Avi_1102 or MetaCyc_GH2Y_846_MONOMER
   KEGG R00206

30. ATP:pyruvate,water phosphotransferase, EC 2.7.9.2
   H2O + pyruvate + ATP ⇌ 2 H(+) + AMP + phosphoenolpyruvate + phosphate  (intracellular)
   Genes: Avi_3690 or Avi_5923 or Avi_9118 or MetaCyc_GH2Y_4476_MONOMER
   KEGG R00199

31. citrate hydro-lyase (cis-aconitate-forming), EC 4.2.1.3, 4.2.1.4
   H2O + cis-aconitate(3-) ⇌ citrate  (intracellular)
   Genes: Avi_4187 or MetaCyc_GH2Y_3149_MONOMER
   KEGG R01325

32. (R)-Methylmalonyl-CoA CoA-carbonylmutase, EC 5.4.99.2
   succinyl-CoA(5-) ⇌ (R)-methylmalonyl-CoA(5-)  (intracellular)
   Genes: Avi_5687
   KEGG R00833

33. Methylmalonyl-CoA epimerase, EC 5.1.99.1
   (R)-methylmalonyl-CoA(5-) ⇌ (S)-methylmalonyl-CoA(5-)  (intracellular)
   Genes: Avi_1733
   KEGG R02765

34. 3-Hydroxypropionyl-CoA hydro-lyase, EC 4.2.1.116, 4.2.1.17
   H2O + acryloyl-CoA(4-) ⇌ 3-hydroxypropanoyl-CoA(4-)  (intracellular)
   Genes: Avi_0597
   KEGG R03045

Subsystem: Carbon fixation pathways in prokaryotes